One subsystem of EMBL GEMs Acholeplasma axanthum ATCC 25176, a genome-scale metabolic model of Acholeplasma axanthum ATCC 25176: 3 reactions.
The model file names no subsystems; reactions are grouped by the subsystem or pathway that their identifiers have in BiGG, VMH, KEGG or MetaCyc, so a group may be only a fragment of its pathway.

1. FAO10
   ATP + 9 CoA + 7 FAD + 8 H2O + 8 NAD+ + Octadecenoate (n-C18:1) => 9 Acetyl-CoA + AMP + 7 FADH2 + 8 H+ + 8 NADH + Diphosphate  (cytosol)

2. FAS200
   3 H+ + Malonyl-CoA + 2 NADPH + Octadecanoate (n-C18:0) => CO2 + CoA + H2O + 2 NADP+ + Arachidic acid  (cytosol)

3. PLIPA1E160, EC 3.1.1.32
   H2O + Phosphatidylethanolamine (dihexadecanoyl, n-C16:0) => 2-Acyl-sn-glycero-3-phosphoethanolamine (n-C16:0) + H+ + Hexadecanoate (n-C16:0)  (cytosol)

Subsystem: Fatty Acid Metabolism